L-serine degradation in an organism or community that the file does not name
Subsystem of filtered-Reactions.tbl (DriesClose/Validation-PaRMMoSaHN), a genome-scale metabolic model of an organism or community that the file does not name. It holds 3 reactions and 2 genes.

1. L-serine ammonia-lyase, EC 4.3.1.19, 4.2.1.16
   L-Serine → Pyruvate + NH3  (cytosol)
   Genes: KDHFCO_09000 and KDHFCO_09005

2. L-Serine hydro-lyase (deaminating), EC 4.3.1.17, 4.2.1.13
   L-Serine ⇌ H2O + Dehydroalanine  (cytosol)
   Genes: KDHFCO_09000 and KDHFCO_09005

3. 2-Aminoacrylate aminohydrolase, EC 4.3.1.17, 4.2.1.13
   H2O + Dehydroalanine → Pyruvate + NH3  (cytosol)
   Genes: KDHFCO_09000 and KDHFCO_09005